Path2Models BMID000000140672: Zeatin biosynthesis
Organism: Truepera radiovictrix (strain DSM 17093 / CIP 108686 / LMG 22925 / RQ-24)
1 reaction and 1 gene.
The model assigns no subsystems; reactions are grouped by the KEGG pathway of their KEGG reaction, so a group may be only a fragment of its pathway. Arrows are two-way because the pipeline did not curate directions.

1. delta2-isopentenyl-diphosphate:tRNA isopentenyltransferase (MNXR59223_i), EC 2.5.1.75, 2.5.1.8
   Dimethylallyl diphosphate + polynucleotide ⇌ diphosphate(3-) + tRNA containing 6-isopentenyladenosine  (intracellular)
   Genes: Trad_2952